One subsystem of Leuconostoc_mesenteroides_subsp_cremoris_ATCC_19254 (opencobra/cobratoolbox), a genome-scale metabolic model of Leuconostoc mesenteroides: 18 reactions and 2 genes.

- L-alanyl-L-aspartate + H2O <=> L-alanine + L-aspartate(1-) in the cytosol. Hydrolysis of L-alanyl-L-aspartate, encoded by 586220.3.peg.256 or 586220.3.peg.78.
- L-alanyl-L-glutamine + H2O <=> L-alanine + L-glutamine in the cytosol. Hydrolysis of L-alanyl-L-glutamine, encoded by 586220.3.peg.256 or 586220.3.peg.78.
- L-alanyl-L-glutamate + H2O <=> L-alanine + L-glutamate(1-) in the cytosol. Hydrolysis of L-alanyl-L-glutamate, encoded by 586220.3.peg.256 or 586220.3.peg.78.
- L-alanylglycine + H2O <=> L-alanine + Glycine in the cytosol. Hydrolysis of L-alanylglycine, encoded by 586220.3.peg.256 or 586220.3.peg.78.
- L-alanyl-L-histidine + H2O <=> L-alanine + L-histidine in the cytosol. Hydrolysis of L-alanyl-L-histidine, encoded by 586220.3.peg.256 or 586220.3.peg.78.
- L-alanyl-L-leucine + H2O <=> L-alanine + L-leucine in the cytosol. Hydrolysis of L-alanyl-L-leucine, encoded by 586220.3.peg.256 or 586220.3.peg.78.
- L-alanyl-L-threonine + H2O <=> L-alanine + L-threonine in the cytosol. Hydrolysis of L-alanyl-L-threonine, encoded by 586220.3.peg.256 or 586220.3.peg.78.
- H2O + L-methionyl-L-alanine <=> L-alanine + L-methionine in the cytosol. Hydrolysis of L-methionyl-L-alanine, encoded by 586220.3.peg.256 or 586220.3.peg.78.
- Glycyl-L-methionine + H2O <=> Glycine + L-methionine in the cytosol. Hydrolysis of Glycyl-L-methionine, encoded by 586220.3.peg.256 or 586220.3.peg.78.
- Glycyl-L-asparagine + H2O <=> L-asparagine + Glycine in the cytosol. Hydrolysis of Glycyl-L-asparagine, encoded by 586220.3.peg.256 or 586220.3.peg.78.
- Glycyl-L-aspartate + H2O <=> L-aspartate(1-) + Glycine in the cytosol. Hydrolysis of Glycyl-L-aspartate, encoded by 586220.3.peg.256 or 586220.3.peg.78.
- Glycyl-L-glutamine + H2O <=> L-glutamine + Glycine in the cytosol. Hydrolysis of Glycyl-L-glutamine, encoded by 586220.3.peg.256 or 586220.3.peg.78.
- Glycyl-L-glutamate + H2O <=> L-glutamate(1-) + Glycine in the cytosol. Hydrolysis of Glycyl-L-glutamate, encoded by 586220.3.peg.256 or 586220.3.peg.78.
- Glycylleucine + H2O <=> Glycine + L-leucine in the cytosol. Hydrolysis of Glycylleucine (EC 3.4.11.2), encoded by 586220.3.peg.256 or 586220.3.peg.78.
- Glycylphenylalanine + H2O <=> Glycine + L-phenylalanine in the cytosol. Hydrolysis of Glycylphenylalanine (EC 3.4.11.2, 3.4.13), encoded by 586220.3.peg.256 or 586220.3.peg.78.
- Glycylproline + H2O <=> Glycine + L-proline in the cytosol. Hydrolysis of Prolylglycine (EC 3.4.13.18), encoded by 586220.3.peg.256 or 586220.3.peg.78.
- Glycyl-L-tyrosine + H2O <=> Glycine + L-tyrosine in the cytosol. Hydrolysis of Glycyl-L-tyrosine, encoded by 586220.3.peg.256 or 586220.3.peg.78.
- Gly-Cys + H2O => L-cysteine + Glycine in the cytosol. Gly-Cys aminopeptidase, encoded by 586220.3.peg.256 or 586220.3.peg.78.

Subsystem: Peptide metabolism